One subsystem of KBase model GCF_000218875.1, a genome-scale metabolic model of Zymomonas mobilis subsp. pomaceae ATCC 29192: 12 reactions and 10 genes.
The model file names no subsystems; reactions are grouped by the subsystem or pathway that their identifiers have in BiGG, VMH, KEGG or MetaCyc, so a group may be only a fragment of its pathway.

1. solanesyl-diphosphate:4-hydroxybenzoate nonaprenyltransferase, EC 2.5.1.39
   4-Hydroxybenzoate + Solanesyl diphosphate <-> PPi + H+ + Nonaprenyl-4-hydroxybenzoate  (cytosol)
   Genes: ZYMOP_RS08550

2. L-Tyrosine:2-oxoglutarate aminotransferase, EC 2.6.1.1, 2.6.1.5, 2.6.1.57
   2-Oxoglutarate + L-Tyrosine <-> L-Glutamate + p-hydroxyphenylpyruvate  (cytosol)
   Genes: (ZYMOP_RS08400 and ZYMOP_RS07215 and ZYMOP_RS04395 and ZYMOP_RS01715) or (ZYMOP_RS04045 and ZYMOP_RS03370)

3. all-trans-octaprenyl-diphosphate:4-hydroxybenzoate 3-octaprenyltransferase, EC 2.5.1.-, 2.5.1.39
   4-Hydroxybenzoate + Farnesylfarnesylgeraniol -> PPi + H+ + 3-Octaprenyl-4-hydroxybenzoate  (cytosol)
   Genes: ZYMOP_RS08550

4. 3-octaprenyl-4-hydroxybenzoate carboxy-lyase, EC 4.1.1.-
   H+ + 3-Octaprenyl-4-hydroxybenzoate -> CO2 + 2-Octaprenylphenol  (cytosol)

5. S-adenosyl-L-methionine:3-(all-trans-octaprenyl)benzene-1,2-diol 2-O-methyltransferase, EC 2.1.1.222
   S-Adenosyl-L-methionine + 2-Octaprenyl-6-hydroxyphenol <-> S-Adenosyl-homocysteine + H+ + 2-Octaprenyl-6-methoxyphenol  (cytosol)
   Genes: ZYMOP_RS07575

6. 3-demethylubiquinone-9 3-o-methyltransferase, EC 2.1.1.64
   S-Adenosyl-L-methionine + 2-Octaprenyl-3-methyl-5-hydroxy-6-methoxy-1,4-benzoquinone <-> S-Adenosyl-homocysteine + H+ + Ubiquinone-8  (cytosol)
   Genes: ZYMOP_RS07575

7. (1R,6R)-6-hydroxy-2-succinylcyclohexa-2,4-diene-1-carboxylate hydrolyase (2-succinylbenzoate-forming), EC 4.2.1.113
   SHCHC -> H2O + Succinylbenzoate  (cytosol)

8. O-Succinylbenzoate:CoA ligase (AMP-forming), EC 6.2.1.26
   ATP + CoA + Succinylbenzoate -> PPi + AMP + H+ + Succinylbenzoyl-CoA  (cytosol)

9. O-Succinylbenzoyl-CoA 1,4-dihydroxy-2-naphthoate-lyase, EC 4.1.3.36
   Succinylbenzoyl-CoA -> CoA + 1-4-Dihydroxy-2-naphthoate  (cytosol)

10. Chorismate hydroxymutase, EC 5.4.4.2, 5.4.99.6
   Chorismate -> Isochorismate  (cytosol)

11. rxn03397_c0, EC 2.1.1.201
   S-Adenosyl-L-methionine + 2-Octaprenyl-6-methoxy-1,4-benzoquinone -> S-Adenosyl-homocysteine + H+ + 2-Octaprenyl-3-methyl-6-methoxy-1,4-benzoquinone  (cytosol)

12. 2-Octaprenyl-3-methyl-6-methoxy-1,4-benzoquinone ,NADPH2:oxygen oxidoreductase, EC 1.14.13.-
   NADPH + O2 + H+ + 2-Octaprenyl-3-methyl-6-methoxy-1,4-benzoquinone -> H2O + NADP + 2-Octaprenyl-3-methyl-5-hydroxy-6-methoxy-1,4-benzoquinone  (cytosol)
   Genes: ZYMOP_RS07505 and ZYMOP_RS07330

Subsystem: Ubiquinone and other terpenoid-quinone biosynthesis